Path2Models BMID000000140555: Aminobenzoate degradation
Organism: Brucella melitensis (strain M5-90)
3 reactions and 5 genes.
The model assigns no subsystems; reactions are grouped by the KEGG pathway of their KEGG reaction, so a group may be only a fragment of its pathway. Arrows are two-way because the pipeline did not curate directions.

1. (S)-3-Hydroxybutanoyl-CoA hydro-lyase (MNXR1863_i), EC 4.2.1.-, 4.2.1.116, 4.2.1.17, 4.2.1.55
   H2O + crotonoyl-CoA(4-) <-> (S)-3-hydroxybutanoyl-CoA(4-)  (intracellular)
   Genes: BM590_A2172 or BM590_B0759

2. 4-Nitrophenyl phosphate phosphohydrolase (MNXR6332_i), EC 3.1.3.1, 3.1.3.2, 3.1.3.41
   H2O + 4-nitrophenyl phosphate <-> H(+) + 4-nitrophenolate + phosphate  (intracellular)
   Genes: BM590_A1199

3. Acylamide aminohydrolase (MNXR9831_i), EC 3.5.1.13, 3.5.1.4, 3.5.5.1
   H2O + benzamide <-> NH4(+) + benzoate  (intracellular)
   Genes: BM590_B0099 or BM590_B1059